SRR9222002.asm1 (Gibbons-Lab/2021_microbiome_course_data): Fatty Acid Metabolism
Organism: an organism or community that the file does not name
41 reactions and 11 genes.
The model file names no subsystems; reactions are grouped by the subsystem or pathway that their identifiers have in BiGG, VMH, KEGG or MetaCyc, so a group may be only a fragment of its pathway.

1. 3R 3 Hydroxypentanoyl CoA reductase (3HPTNCOAR)
   3-Hydroxypentoyl-CoA + NADP+ => 3 Oxopentanoyl CoA + H+ + NADPH  (cytosol)

2. 3 Oxopentanoyl CoA thiolase (KAT33)
   3 Oxopentanoyl CoA + CoA => Acetyl-CoA + Propanoyl-CoA  (cytosol)

3. 3 hydroxyacyl CoA dehydratase  3 hydroxy  4Z  decenyl CoA (ECOAH38)
   3 Hydroxy 4Z decenoyl CoA <=> 2 trans 4 cis decadienoyl CoA + H2O  (cytosol)
   Genes: k141_18_17

4. 2 4 dienoyl CoA reductase (24DECOAR)
   2 trans 4 cis decadienoyl CoA + H+ + NADPH => Trans-Dec-2-enoyl-CoA + NADP+  (cytosol)
   Genes: k141_69_23

5. Linoleoyl-CoA hydrolase (18:2(9Z,12Z)) (FACOAE1829Z12Z), EC 3.1.2.2
   H2O + Linoleic coenzyme A => CoA + H+ + Linoleic acid (all cis C18:2) n-6  (cytosol)
   Rhea 40143, 40144; KEGG R08177; MetaNetX MNXR99136

6. Fatty acid  CoA ligase  tetradecenoate (FACOAL141), EC 6.2.1.3
   ATP + CoA + Tetradecenoate (n-C14:1) => AMP + Diphosphate + Tetradecenoyl-CoA (n-C14:1CoA)  (cytosol)
   Genes: k141_42_20 or k141_52_111 or k141_52_69 or k141_60_97
   MetaNetX MNXR99148

7. Fatty acid  CoA ligase  hexanoate (FACOAL60i)
   ATP + CoA + Hexanoate (n-C6:0) => AMP + Hexanoyl-CoA (n-C6:0CoA) + Diphosphate  (cytosol)
   Genes: k141_42_20

8. Fatty acid  CoA ligase  heptanoate transport via vectoral Co A coupling (FACOAL70t2pp)
   ATP [cytosol] + CoA [cytosol] + H+ [periplasm] + Heptanoate [periplasm] => AMP [cytosol] + H+ [cytosol] + Heptanoyl-COA [cytosol] + Diphosphate [cytosol]
   Genes: k141_42_20 or k141_97_76

9. Acyl CoA dehydrogenase  heptanoyl CoA (ACOAD10f)
   FAD + Heptanoyl-COA + 2 H+ <=> FADH2 + Hep 2 enoyl CoA  (cytosol)

10. 3 hydroxyacyl CoA dehydratase  3 hydroxyheptanoyl CoA (ECOAH14)
   H2O + Hep 2 enoyl CoA <=> 3 Hydroxyheptanoyl CoA  (cytosol)
   Genes: k141_18_17

11. 3 hydroxyacyl CoA dehydrogenase   3 oxoheptaryl CoA (HACD10i)
   3 Hydroxyheptanoyl CoA + NAD+ => 3 oxoheptanoyl CoA + H+ + NADH  (cytosol)

12. Fatty acid CoA thioesterase  heptanoate (FACOAE70)
   H2O + Heptanoyl-COA => CoA + H+ + Heptanoate  (cytosol)

13. Acyl-CoA synthetase (7:0) (FACOAL_70_c)
   ATP + CoA + Heptanoate => AMP + Heptanoyl-COA + Diphosphate  (cytosol)
   Genes: k141_42_20 or k141_60_97

14. Fatty acid  CoA ligase  Phenyl pentanoate transport via vectoral Co A coupling (FACOALP50t2pp)
   ATP [cytosol] + CoA [cytosol] + H+ [periplasm] + 5 phenylvaleric acid [periplasm] => AMP [cytosol] + H+ [cytosol] + Diphosphate [cytosol] + Phenyl Pentanoyl CoA Phe C50CoA [cytosol]
   Genes: k141_42_20 or k141_97_76

15. Acyl CoA dehydrogenase  Phenylpentanoyl CoA (ACOAD17f)
   FAD + Phenyl Pentanoyl CoA Phe C50CoA + 2 H+ <=> FADH2 + Phenyl pent 2 enoyl CoA  (cytosol)

16. 3 hydroxyacyl CoA dehydratase  3 hydroxyphenylpentanoyl CoA (ECOAH21)
   H2O + Phenyl pent 2 enoyl CoA <=> 3 Hydroxyphenylpentanoyl CoA  (cytosol)
   Genes: k141_18_17

17. 3 hydroxyacyl CoA dehydrogenase  3 oxophenypentanoyl CoA (HACD17i)
   3 Hydroxyphenylpentanoyl CoA + NAD+ => 3 Oxophenylpentanoyl CoA + H+ + NADH  (cytosol)

18. Fatty acid  CoA ligase  Phenyl hexanoate transport via vectoral Co A coupling (FACOALP60t2pp)
   ATP [cytosol] + CoA [cytosol] + H+ [periplasm] + 6 Phenylhexanoic acid [periplasm] => AMP [cytosol] + H+ [cytosol] + Phenyl Hexanoyl CoA Phe C160CoA [cytosol] + Diphosphate [cytosol]
   Genes: k141_42_20 or k141_97_76

19. Acyl CoA dehydrogenase  Phenylhexanoyl CoA (ACOAD16f)
   FAD + Phenyl Hexanoyl CoA Phe C160CoA + 2 H+ <=> FADH2 + Phenyl hexa 2 enoyl CoA  (cytosol)

20. 3 hydroxyacyl CoA dehydratase  3 hydroxyphenylhexanoyl CoA (ECOAH20)
   H2O + Phenyl hexa 2 enoyl CoA <=> 3 Hydroxyphenylhexanoyl CoA  (cytosol)
   Genes: k141_18_17

21. 3 hydroxyacyl CoA dehydrogenase  3 oxophenyhexanoyl CoA (HACD16i)
   3 Hydroxyphenylhexanoyl CoA + NAD+ => 3 Oxophenylhexanoyl CoA + H+ + NADH  (cytosol)

22. Fatty acid  CoA ligase  Phenyl heptanoate transport via vectoral Co A coupling (FACOALP70t2pp)
   ATP [cytosol] + CoA [cytosol] + H+ [periplasm] + 7 Phenylheptanoic acid [periplasm] => AMP [cytosol] + H+ [cytosol] + Phenyl Heptanoyl CoA Phe C70CoA [cytosol] + Diphosphate [cytosol]
   Genes: k141_42_20 or k141_97_76

23. Acyl CoA dehydrogenase  Phenylheptanoyl CoA (ACOAD15f)
   FAD + Phenyl Heptanoyl CoA Phe C70CoA + 2 H+ <=> FADH2 + Phenyl hepta 2 enoyl CoA  (cytosol)

24. 3 hydroxyacyl CoA dehydratase  3 hydroxyphenylheptanoyl CoA (ECOAH19)
   H2O + Phenyl hepta 2 enoyl CoA <=> 3 Hydroxyphenylheptanoyl CoA  (cytosol)
   Genes: k141_18_17

25. 3 hydroxyacyl CoA dehydrogenase  3 oxophenyheptanoyl CoA (HACD15i)
   3 Hydroxyphenylheptanoyl CoA + NAD+ => 3 Oxophenylheptanoyl CoA + H+ + NADH  (cytosol)

26. Fatty acid  CoA ligase  Phenyl octanoate transport via vectoral Co A coupling (FACOALP80t2pp)
   ATP [cytosol] + CoA [cytosol] + H+ [periplasm] + 8 Phenyloctanoic acid [periplasm] => AMP [cytosol] + H+ [cytosol] + Phenyl Octanoyl CoA Phe C80CoA [cytosol] + Diphosphate [cytosol]
   Genes: k141_42_20 or k141_97_76

27. Acyl CoA dehydrogenase  Phenyloctanoyl CoA (ACOAD14f)
   FAD + Phenyl Octanoyl CoA Phe C80CoA + 2 H+ <=> FADH2 + Phenyl octa 2 enoyl CoA  (cytosol)

28. 3 hydroxyacyl CoA dehydratase  3 hydroxyphenyloctanoyl CoA (ECOAH18)
   H2O + Phenyl octa 2 enoyl CoA <=> 3 Hydroxyphenyloctanoyl CoA  (cytosol)
   Genes: k141_18_17

29. 3 hydroxyacyl CoA dehydrogenase  3 oxophenyoctanoyl CoA (HACD14i)
   3 Hydroxyphenyloctanoyl CoA + NAD+ => 3 Oxophenyloctanoyl CoA + H+ + NADH  (cytosol)

30. Fatty acid synthase  n C120 (FAS120), EC 2.3.1.85
   Decanoate (n-C10:0) + 3 H+ + Malonyl CoA + 2 NADPH => CO2 + CoA + Dodecanoate (n-C12:0) + H2O + 2 NADP+  (cytosol)
   MetaNetX MNXR99386

31. Fatty acid synthase  n C140 (FAS140), EC 2.3.1.85
   Dodecanoate (n-C12:0) + 3 H+ + Malonyl CoA + 2 NADPH => CO2 + CoA + H2O + 2 NADP+ + Tetradecanoate (n-C14:0)  (cytosol)
   Genes: k141_59_4
   MetaNetX MNXR99390

32. Fatty acid oxidation (tetradecanoate) (FAO1)
   ATP + 7 CoA + 6 FAD + 6 H2O + 6 NAD+ + Tetradecanoate (n-C14:0) => 7 Acetyl-CoA + AMP + 6 FADH2 + 6 H+ + 6 NADH + Diphosphate  (cytosol)
   MetaNetX MNXR99245

33. Long-Chain-Fatty-Acid Coenzyme A Ligase (HMR_0188)
   ATP + CoA + Dodecanoate (n-C12:0) => AMP + Dodecanoyl-CoA (n-C12:0CoA) + Diphosphate  (cytosol)
   Genes: k141_42_20 or k141_52_111 or k141_52_69 or k141_60_97

34. 3 hydroxyacyl CoA dehydrogenase  3 oxo  4Z  decenyl CoA (HACD33i)
   3 Hydroxy 4Z decenoyl CoA + NAD+ => 3 oxo 4Z decenoyl CoA + H+ + NADH  (cytosol)

35. Palmitoyl Coenzyme A Hydrolase (HMR_0260)
   H2O + Vaccenyl coenzyme A => CoA + H+ + Vaccenic acid  (cytosol)

36. Malonyl-CoA Decarboxylase cytoplasmic (MCD), EC 4.1.1.9
   H+ + Malonyl CoA => Acetyl-CoA + CO2  (cytosol)
   Genes: k141_100_80 and k141_24_28 and k141_24_29
   Rhea 18781, 18782; KEGG R00233; MetaNetX MNXR101412

37. PLIPA1E160, EC 3.1.1.32
   H2O + Phosphatidylethanolamine (dihexadecanoyl, n-C16:0) => 2-Acyl-sn-glycero-3-phosphoethanolamine (n-C16:0) + H+ + Hexadecanoate (n-C16:0)  (cytosol)
   MetaNetX MNXR102977

38. Fatty acid oxidation (n-C16:0) (FAO2)
   ATP + 8 CoA + 7 FAD + 7 H2O + Hexadecanoate (n-C16:0) + 7 NAD+ => 8 Acetyl-CoA + AMP + 7 FADH2 + 7 H+ + 7 NADH + Diphosphate  (cytosol)
   MetaNetX MNXR99257

39. PLIPA1E180, EC 3.1.1.32
   H2O + Phosphatidylethanolamine (dioctadecanoyl, n-C18:0) => 2-Acyl-sn-glycero-3-phosphoethanolamine (n-C18:0) + H+ + Octadecanoate (n-C18:0)  (cytosol)
   MetaNetX MNXR102979

40. Fatty acid CoA thioesterase  pentanoate (FACOAE50)
   H2O + Pentanoyl-CoA => CoA + H+ + Pentanoate  (cytosol)

41. Fatty acid  CoA ligase  pentanoate (FACOAL50i)
   ATP + CoA + Pentanoate => AMP + Diphosphate + Pentanoyl-CoA  (cytosol)
   Genes: k141_42_20

Genes: k141_69_23, k141_18_17, k141_42_20, k141_52_111, k141_52_69, k141_60_97, k141_97_76, k141_59_4, k141_100_80, k141_24_28, k141_24_29